A KEGG organism pathway
Organism: Rhizobium etli CFN 42 (Prokaryotes > Bacteria > Alphaproteobacteria > Rhizobium)
The steps and any description are KEGG's general ones. This genome's genes are matched to them by orthology.

Reactions
* L-Lysine => N6-Hydroxy-L-lysine. L-Lysine + Oxygen + NADPH + H+ <=> N6-Hydroxy-L-lysine + NADP+ + H2O (R00448, EC 1.14.13.59). Catalysed by lysine N6-hydroxylase: vbsO (RHE_PF00456).
* N6-Hydroxy-L-lysine => N6-Acetyl-N6-hydroxy-L-lysine. Acetyl-CoA + N6-Hydroxy-L-lysine <=> CoA + N6-Acetyl-N6-hydroxy-L-lysine (R03168, EC 2.3.1.102). Catalysed by acetyl CoA:N6-hydroxylysine acetyl transferase: vbsA (RHE_PF00459).

The pathway described above: Biosynthesis of various other secondary metabolites - Rhizobium etli CFN 42
KEGG pathway ret00997
Class: Metabolism > Biosynthesis of other secondary metabolites
